One subsystem of Serinicoccus-marinus (paromita98/RECONSTRUCTION-OF-GENOME-SCALE-METABOLIC-MODEL), a genome-scale metabolic model of Serinicoccus marinus: 3 reactions and 2 genes.

1. L-Glutamine amidohydrolase, EC 3.5.1.38, 3.5.1.2
   H2O + L-Glutamine -> NH3 + L-Glutamate  (cytosol)
   Genes: NZ_CP043808_1_3330481_3329630

2. L-Glutamate:tRNA(Glu) ligase (AMP-forming), EC 6.1.1.17
   ATP + L-Glutamate + tRNA-Glu -> PPi + H+ + AMP + L-Glutamyl-tRNA-Glu  (cytosol)
   Genes: NZ_CP043808_1_2151795_2150314

3. D-Glutamine amidohydrolase, EC 3.5.1.38, 3.5.1.2
   H2O + D-Glutamine -> NH3 + D-Glutamate  (cytosol)
   Genes: NZ_CP043808_1_3330481_3329630

Subsystem: glutaminyl-tRNAgln biosynthesis via transamidation